AGORA2 Escherichia coli LCT EC106: Steroid metabolism
Organism: Escherichia coli LCT EC106
3 reactions and 5 genes.

1. 3alpha,7alpha,24-trihydroxy-5beta-cholestanoyl-CoA oxidoreductase (NAD)
   25(S)-trihydroxycoprostanoyl-CoA + NAD+ ⇌ 3a,7a-Dihydroxy-5b-24-oxocholestanoyl-CoA + H+ + NADH  (cytosol)
   Genes: UW5_RS0117755 or UW5_RS0103295

2. 11-Deoxycorticosterone ketol-isomerase
   11-deoxycorticosterone ⇌ 20-Hydroxy-3-oxopregn-4-en-21-al  (cytosol)
   Genes: WP_000724179.1 or UW5_RS0105190

3. Steryl-Sulfatase, EC 3.1.6.2
   3beta-hydroxyandrost-5-en-17-one 3-sulfate(1-) + H2O → 3beta-hydroxyandrost-5-en-17-one + H+ + sulfate  (cytosol)
   Genes: UW5_RS0116860

Genes: UW5_RS0117755, UW5_RS0103295, WP_000724179.1, UW5_RS0105190, UW5_RS0116860